KBase model GCF_000953195.1: Fatty Acid Degradation
Organism: Acholeplasma oculi
3 reactions and 1 gene.
The model file names no subsystems; reactions are grouped by the subsystem or pathway that their identifiers have in BiGG, VMH, KEGG or MetaCyc, so a group may be only a fragment of its pathway.

reaction | equation | compartment | EC | gene rule | PMID
rxn00178_c0: Acetyl-CoA:acetyl-CoA C-acetyltransferase | 2 Acetyl-CoA ⇌ CoA + Acetoacetyl-CoA | cytosol | 2.3.1.9 | VV22_RS03230 or VV22_RS03230 | -
rxn09471_c0: Fatty acid oxidation (double bond on odd num. carbon), peroxisomal | 6 NADH + 7 Acetyl-CoA + 5 H2O2 + 7 H+ → 6 H2O + 6 NAD + 5 O2 + 6 CoA + Tetradecenoyl-CoA | cytosol | - | - | -
rxn09467_c0: Fatty acid oxidation (double bond on odd num. carbon), peroxisomal | 8 NADH + 9 Acetyl-CoA + 7 H2O2 + 9 H+ → 8 H2O + 8 NAD + 7 O2 + 8 CoA + Octadecenoyl-CoA | cytosol | - | - | -